One subsystem of EMBL GEMs Exiguobacterium aurantiacum DSM 6208, a genome-scale metabolic model of Exiguobacterium aurantiacum DSM 6208: 4 reactions and 2 genes.
The model file names no subsystems; reactions are grouped by the subsystem or pathway that their identifiers have in BiGG, VMH, KEGG or MetaCyc, so a group may be only a fragment of its pathway.

reaction | equation | compartment | EC | gene rule | PMID
Catechol 1,2-dioxygenase; | O2 + Catechol => 2 H+ + Cis,cis-Muconate | cytosol | 1.13.11.1 | - | -
Muconate cycloisomerase | H+ + Cis,cis-Muconate <=> Mucolactone | cytosol | 5.5.1.1 | WP_029335221.1 | -
Mucolactone isomerase | Mucolactone <=> 5-Oxo-4,5-dihydrofuran-2-acetate | cytosol | 5.3.3.4 | - | -
3-oxoadipate enol-lactone hydrolase | H2O + 5-Oxo-4,5-dihydrofuran-2-acetate => H+ + 3-Oxoadipate | cytosol | 3.1.1.24 | WP_029334728.1 | -

Genes: WP_029335221.1, WP_029334728.1

Subsystem: Aromatic Compounds Degradation, B Ketoadipate pathway